Cupriavidus_0 (cgj-tang/MAMBO_MCMC_run): Transport (part 2 of 2)
Organism: an organism or community that the file does not name
145 reactions and 233 genes.
The model file names no subsystems; reactions are grouped by the subsystem or pathway that their identifiers have in BiGG, VMH, KEGG or MetaCyc, so a group may be only a fragment of its pathway.

reaction | equation | compartment | EC | gene rule | PMID
rxn10151_c0: Aspartate transport via proton symport (2 H) | L-Aspartate [extracellular_0] + 2 H+ [extracellular_0] ⇌ L-Aspartate [cytosol_0] + 2 H+ [cytosol_0] | several | - | kb|g.551.peg.6078 | -
rxn05533_c0: Dipeptide transport via ABC system (ala-asp) | H2O [cytosol_0] + ATP [cytosol_0] + ala-L-asp-L [extracellular_0] → ADP [cytosol_0] + Phosphate [cytosol_0] + H+ [cytosol_0] + ala-L-asp-L [cytosol_0] | several | 3.6.3.23, 3.A.1.5.- | ((kb|g.551.peg.2724) or (kb|g.551.peg.1417)) or (kb|g.551.peg.311) or ((kb|g.551.peg.388) or (kb|g.551.peg.2112)) or (kb|g.551.peg.1295) | -
rxn05165_c0: L-Proline-ABC transport | H2O [cytosol_0] + ATP [cytosol_0] + L-Proline [extracellular_0] → ADP [cytosol_0] + Phosphate [cytosol_0] + H+ [cytosol_0] + L-Proline [cytosol_0] | several | 3.6.3.22 | ((kb|g.551.peg.5193) or (kb|g.551.peg.2364)) or (kb|g.551.peg.1996) | -
rxn05312_c0: PIt6 | Phosphate [cytosol_0] + H+ [cytosol_0] → Phosphate [extracellular_0] + H+ [extracellular_0] | several | 2.A.20.-.- | kb|g.551.peg.1775 | -
rxn05172_c0: Taurine-ABC transport | H2O [cytosol_0] + ATP [cytosol_0] + Taurine [extracellular_0] → ADP [cytosol_0] + Phosphate [cytosol_0] + H+ [cytosol_0] + Taurine [cytosol_0] | several | 3.6.3.36, 3.A.1.17.- | (kb|g.551.peg.1220) or ((kb|g.551.peg.1093) or (kb|g.551.peg.5939)) or (kb|g.551.peg.3097) or (kb|g.551.peg.1439) or ((kb|g.551.peg.1009) and (kb|g.551.peg.1884) and (kb|g.551.peg.1973)) | -
rxn05540_c0: Dipeptide transport via ABC system (ala-gln) | H2O [cytosol_0] + ATP [cytosol_0] + Ala-Gln [extracellular_0] → ADP [cytosol_0] + Phosphate [cytosol_0] + H+ [cytosol_0] + Ala-Gln [cytosol_0] | several | 3.6.3.23, 3.A.1.5.- | ((kb|g.551.peg.2724) or (kb|g.551.peg.1417)) or (kb|g.551.peg.311) or ((kb|g.551.peg.388) or (kb|g.551.peg.2112)) or (kb|g.551.peg.1295) | -
rxn05179_c0: L-Isoleucine-ABC transport | H2O [cytosol_0] + ATP [cytosol_0] + L-Isoleucine [extracellular_0] → ADP [cytosol_0] + Phosphate [cytosol_0] + H+ [cytosol_0] + L-Isoleucine [cytosol_0] | several | 3.6.3.22 | ((kb|g.551.peg.2626) or (kb|g.551.peg.2463) or (kb|g.551.peg.3197)) or ((kb|g.551.peg.2381) or (kb|g.551.peg.3755) or (kb|g.551.peg.6384) or (kb|g.551.peg.6165) or (kb|g.551.peg.3320) or (kb|g.551.peg.4836) or (kb|g.551.peg.3115) or (kb|g.551.peg.2053) or (kb|g.551.peg.1440) or (kb|g.551.peg.4995) or (kb|g.551.peg.2018) or (kb|g.551.peg.3036)) or ((kb|g.551.peg.3931) or (kb|g.551.peg.1664) or (kb|g.551.peg.3459) or (kb|g.551.peg.1401) or (kb|g.551.peg.2025) or (kb|g.551.peg.2383) or (kb|g.551.peg.3823) or (kb|g.551.peg.3307) or (kb|g.551.peg.2747) or (kb|g.551.peg.2633)) or ((kb|g.551.peg.3409) or (kb|g.551.peg.1552) or (kb|g.551.peg.3434) or (kb|g.551.peg.6045) or (kb|g.551.peg.3374) or (kb|g.551.peg.2273) or (kb|g.551.peg.4865) or (kb|g.551.peg.2365)) or ((kb|g.551.peg.1958) or (kb|g.551.peg.3607) or (kb|g.551.peg.4666) or (kb|g.551.peg.3666) or (kb|g.551.peg.2661) or (kb|g.551.peg.1693) or (kb|g.551.peg.2257) or (kb|g.551.peg.3422) or (kb|g.551.peg.2222) or (kb|g.551.peg.2562) or (kb|g.551.peg.3208) or (kb|g.551.peg.6505) or (kb|g.551.peg.3058)) | -
rxn05313_c0: PIt8 | Phosphate [extracellular_0] + 3 Na+ [extracellular_0] ⇌ Phosphate [cytosol_0] + 3 Na+ [cytosol_0] | several | 2.A.58.-.- | kb|g.551.peg.6253 | -
rxn05466_c0: Ammonia transport via diffusion | NH3 [extracellular_0] ⇌ NH3 [cytosol_0] | several | - | (kb|g.551.peg.4458) or (kb|g.551.peg.6450) | -
rxn10161_c0: Octadecanoate transport via proton symport | H+ [extracellular_0] + ocdca [extracellular_0] ⇌ H+ [cytosol_0] + ocdca [cytosol_0] | several | - | kb|g.551.peg.6220 | -
rxn05181_c0: Betaine-ABC transport | H2O [cytosol_0] + ATP [cytosol_0] + BET [extracellular_0] → ADP [cytosol_0] + Phosphate [cytosol_0] + H+ [cytosol_0] + BET [cytosol_0] | several | 3.A.1.12.- | ((kb|g.551.peg.5193) or (kb|g.551.peg.2364)) or (kb|g.551.peg.1996) | -
rxn05161_c0: L-Leucine-ABC transport | H2O [cytosol_0] + ATP [cytosol_0] + L-Leucine [extracellular_0] → ADP [cytosol_0] + Phosphate [cytosol_0] + H+ [cytosol_0] + L-Leucine [cytosol_0] | several | 3.6.3.22 | ((kb|g.551.peg.2626) or (kb|g.551.peg.2463) or (kb|g.551.peg.3197)) or ((kb|g.551.peg.2381) or (kb|g.551.peg.3755) or (kb|g.551.peg.6384) or (kb|g.551.peg.6165) or (kb|g.551.peg.3320) or (kb|g.551.peg.4836) or (kb|g.551.peg.3115) or (kb|g.551.peg.2053) or (kb|g.551.peg.1440) or (kb|g.551.peg.4995) or (kb|g.551.peg.2018) or (kb|g.551.peg.3036)) or ((kb|g.551.peg.3931) or (kb|g.551.peg.1664) or (kb|g.551.peg.3459) or (kb|g.551.peg.1401) or (kb|g.551.peg.2025) or (kb|g.551.peg.2383) or (kb|g.551.peg.3823) or (kb|g.551.peg.3307) or (kb|g.551.peg.2747) or (kb|g.551.peg.2633)) or ((kb|g.551.peg.3409) or (kb|g.551.peg.1552) or (kb|g.551.peg.3434) or (kb|g.551.peg.6045) or (kb|g.551.peg.3374) or (kb|g.551.peg.2273) or (kb|g.551.peg.4865) or (kb|g.551.peg.2365)) or ((kb|g.551.peg.1958) or (kb|g.551.peg.3607) or (kb|g.551.peg.4666) or (kb|g.551.peg.3666) or (kb|g.551.peg.2661) or (kb|g.551.peg.1693) or (kb|g.551.peg.2257) or (kb|g.551.peg.3422) or (kb|g.551.peg.2222) or (kb|g.551.peg.2562) or (kb|g.551.peg.3208) or (kb|g.551.peg.6505) or (kb|g.551.peg.3058)) | -
rxn05201_c0: Hypoxanthine ion-coupled transport | H+ [extracellular_0] + HYXN [extracellular_0] ⇌ H+ [cytosol_0] + HYXN [cytosol_0] | several | - | kb|g.551.peg.5915 | -
rxn05307_c0: SERt2 | L-Serine [extracellular_0] + H+ [extracellular_0] ⇌ L-Serine [cytosol_0] + H+ [cytosol_0] | several | 2.A.42.-.- | kb|g.551.peg.5985 | -
rxn10168_c0: Potassium ABC transporter | H2O [cytosol_0] + ATP [cytosol_0] + K+ [extracellular_0] → ADP [cytosol_0] + Phosphate [cytosol_0] + H+ [cytosol_0] + K+ [cytosol_0] | several | 3.6.3.10, 3.6.3.12, 7.2.2.d | (kb|g.551.peg.2612) or (kb|g.551.peg.2912) or (kb|g.551.peg.2435) | -
rxn05555_c0: iron (II) transport via ABC system | H2O [cytosol_0] + ATP [cytosol_0] + Fe2+ [extracellular_0] → ADP [cytosol_0] + Phosphate [cytosol_0] + H+ [cytosol_0] + Fe2+ [cytosol_0] | several | - | kb|g.551.peg.5194 | -
rxn05594_c0: Isethionate transport via ABC system | H2O [cytosol_0] + ATP [cytosol_0] + Isethionate [extracellular_0] → ADP [cytosol_0] + Phosphate [cytosol_0] + H+ [cytosol_0] + Isethionate [cytosol_0] | several | - | (kb|g.551.peg.1009) and (kb|g.551.peg.1884) and (kb|g.551.peg.1973) | -
rxn05493_c0: 2-oxoglutarate transport in via proton symport | 2-Oxoglutarate [extracellular_0] + H+ [extracellular_0] ⇌ 2-Oxoglutarate [cytosol_0] + H+ [cytosol_0] | several | 2.A.1.6.- | kb|g.551.peg.4833 | -
rxn10473_c0: chlorideion transport out via diffusion | Cl- [extracellular_0] ⇌ Cl- [cytosol_0] | several | - | (kb|g.551.peg.702) or (kb|g.551.peg.3891) or (kb|g.551.peg.2059) | -
rxn05534_c0: Dipeptide transport via ABC system (gly-glu) | H2O [cytosol_0] + ATP [cytosol_0] + gly-glu-L [extracellular_0] → ADP [cytosol_0] + Phosphate [cytosol_0] + H+ [cytosol_0] + gly-glu-L [cytosol_0] | several | - | ((kb|g.551.peg.2724) or (kb|g.551.peg.1417)) or (kb|g.551.peg.311) or ((kb|g.551.peg.388) or (kb|g.551.peg.2112)) or (kb|g.551.peg.1295) | -
rxn05618_c0: manganese transport in via proton symport | Mn2+ [extracellular_0] + H+ [extracellular_0] → Mn2+ [cytosol_0] + H+ [cytosol_0] | several | 2.A.55.-.- | (kb|g.551.peg.1572) or (kb|g.551.peg.4389) | -
rxn05574_c0: glucuronate transport in via proton symport | H+ [extracellular_0] + Glucuronate [extracellular_0] ⇌ H+ [cytosol_0] + Glucuronate [cytosol_0] | several | 2.A.1.14.- | kb|g.551.peg.5298 | -
rxn11268_c0: phosphate ABC transporter permease protein | PPi [cytosol_0] + H+ [cytosol_0] → PPi [extracellular_0] + H+ [extracellular_0] | several | - | kb|g.551.peg.1775 | -
rxn05506_c0: Arsenate transporter | Arsenate [cytosol_0] → Arsenate [extracellular_0] | several | - | kb|g.551.peg.3939 | -
rxn05206_c0: Potassium uptake | K+ [extracellular_0] ⇌ K+ [cytosol_0] | several | 1.A.1.-.- | (kb|g.551.peg.3792) or (kb|g.551.peg.3241) or (kb|g.551.peg.2173) | -
rxn05552_c0: ethanesulfonate transport via ABC system | H2O [cytosol_0] + ATP [cytosol_0] + ethanesulfonate [extracellular_0] → ADP [cytosol_0] + Phosphate [cytosol_0] + H+ [cytosol_0] + ethanesulfonate [cytosol_0] | several | - | (kb|g.551.peg.1009) and (kb|g.551.peg.1884) and (kb|g.551.peg.1973) | -
rxn05547_c0: Dipeptide transport via ABC system (gly-gln) | H2O [cytosol_0] + ATP [cytosol_0] + Gly-Gln [extracellular_0] → ADP [cytosol_0] + Phosphate [cytosol_0] + H+ [cytosol_0] + Gly-Gln [cytosol_0] | several | 3.6.3.23, 3.A.1.5.- | ((kb|g.551.peg.2724) or (kb|g.551.peg.1417)) or (kb|g.551.peg.311) or ((kb|g.551.peg.388) or (kb|g.551.peg.2112)) or (kb|g.551.peg.1295) | -
rxn05546_c0: Dipeptide transport via ABC system (gly-asn) | H2O [cytosol_0] + ATP [cytosol_0] + gly-asn-L [extracellular_0] → ADP [cytosol_0] + Phosphate [cytosol_0] + H+ [cytosol_0] + gly-asn-L [cytosol_0] | several | 3.A.1.5.- | ((kb|g.551.peg.2724) or (kb|g.551.peg.1417)) or (kb|g.551.peg.311) or ((kb|g.551.peg.388) or (kb|g.551.peg.2112)) or (kb|g.551.peg.1295) | -
rxn05516_c0: cadmium transport out via ABC system | H2O [cytosol_0] + ATP [cytosol_0] + Cd2+ [cytosol_0] → ADP [cytosol_0] + Phosphate [cytosol_0] + H+ [cytosol_0] + Cd2+ [extracellular_0] | several | 3.6.3.3, 3.6.3.46, 3.A.3.-.- | (kb|g.551.peg.640) or (kb|g.551.peg.4054) or (kb|g.551.peg.3347) | -
rxn05517_c0: cadminum transport out via antiport | H+ [extracellular_0] + K+ [extracellular_0] + Cd2+ [cytosol_0] ⇌ H+ [cytosol_0] + K+ [cytosol_0] + Cd2+ [extracellular_0] | several | - | kb|g.551.peg.6153 | -
rxn05514_c0: calcium transport in/out via proton antiporter | Ca2+ [cytosol_0] + H+ [extracellular_0] ⇌ Ca2+ [extracellular_0] + H+ [cytosol_0] | several | 2.A.19.-.- | kb|g.551.peg.4235 | -
rxn05527_c0: cytosine transport in via proton symport | H+ [extracellular_0] + Cytosine [extracellular_0] ⇌ H+ [cytosol_0] + Cytosine [cytosol_0] | several | - | kb|g.551.peg.6192 | -
rxn05613_c0: L-methionine S-oxide transport via ABC system | H2O [cytosol_0] + ATP [cytosol_0] + L-Methionine S-oxide [extracellular_0] → ADP [cytosol_0] + Phosphate [cytosol_0] + H+ [cytosol_0] + L-Methionine S-oxide [cytosol_0] | several | - | ((kb|g.551.peg.2571) or (kb|g.551.peg.1457) or (kb|g.551.peg.5633)) and (kb|g.551.peg.2955) and unknown gene | -
rxn05599_c0: cysteate transport via ABC system | H2O [cytosol_0] + ATP [cytosol_0] + L-Cysteate [extracellular_0] → ADP [cytosol_0] + Phosphate [cytosol_0] + H+ [cytosol_0] + L-Cysteate [cytosol_0] | several | - | (kb|g.551.peg.1009) and (kb|g.551.peg.1884) and (kb|g.551.peg.1973) | -
rxn10343_c0: Mercury (Hg+2) ABC transporter | H2O [cytosol_0] + ATP [cytosol_0] + Hg2+ [cytosol_0] → ADP [cytosol_0] + Phosphate [cytosol_0] + H+ [cytosol_0] + Hg2+ [extracellular_0] | several | - | (kb|g.551.peg.640) or (kb|g.551.peg.4054) or (kb|g.551.peg.3347) | -
rxn05512_c0: butanesulfonate transport via ABC system | H2O [cytosol_0] + ATP [cytosol_0] + butanesulfonate [extracellular_0] → ADP [cytosol_0] + Phosphate [cytosol_0] + H+ [cytosol_0] + butanesulfonate [cytosol_0] | several | - | (kb|g.551.peg.1009) and (kb|g.551.peg.1884) and (kb|g.551.peg.1973) | -
rxn05565_c0: galactarate transport in via proton symport | H+ [extracellular_0] + D-Mucic acid [extracellular_0] ⇌ H+ [cytosol_0] + D-Mucic acid [cytosol_0] | several | 2.A.3.1.- | kb|g.551.peg.3837 | -
rxn05673_c0: galacturonate transport in via proton symport | H+ [extracellular_0] + D-Galacturonate [extracellular_0] ⇌ H+ [cytosol_0] + D-Galacturonate [cytosol_0] | several | 2.A.1.14.- | kb|g.551.peg.5298 | -
rxn05602_c0: L-lactate reversible transport via proton symport | H+ [extracellular_0] + L-Lactate [extracellular_0] ⇌ H+ [cytosol_0] + L-Lactate [cytosol_0] | several | - | (kb|g.551.peg.5675) or (kb|g.551.peg.2756) | -
rxn10162_c0: Hexadecanoate transport via proton symport | H+ [extracellular_0] + Palmitate [extracellular_0] ⇌ H+ [cytosol_0] + Palmitate [cytosol_0] | several | - | kb|g.551.peg.6220 | -
rxn05542_c0: Dipeptide transport via ABC system (ala-gly) | H2O [cytosol_0] + ATP [cytosol_0] + L-alanylglycine [extracellular_0] → ADP [cytosol_0] + Phosphate [cytosol_0] + H+ [cytosol_0] + L-alanylglycine [cytosol_0] | several | 3.6.3.23, 3.A.1.5.- | ((kb|g.551.peg.2724) or (kb|g.551.peg.1417)) or (kb|g.551.peg.311) or ((kb|g.551.peg.388) or (kb|g.551.peg.2112)) or (kb|g.551.peg.1295) | -
rxn05620_c0: MOPS transport via ABC system | H2O [cytosol_0] + ATP [cytosol_0] + MOPS [extracellular_0] → ADP [cytosol_0] + Phosphate [cytosol_0] + H+ [cytosol_0] + MOPS [cytosol_0] | several | - | (kb|g.551.peg.1009) and (kb|g.551.peg.1884) and (kb|g.551.peg.1973) | -
rxn10147_c0: Cob(1)alamin transport via ABC system | H2O [cytosol_0] + ATP [cytosol_0] + Cbl [extracellular_0] → ADP [cytosol_0] + Phosphate [cytosol_0] + H+ [cytosol_0] + Cbl [cytosol_0] | several | 3.6.3.33 | (kb|g.551.peg.688) and unknown gene and (kb|g.551.peg.595) and (kb|g.551.peg.274) | -
rxn09657_c0: Thiamine transport in via proton symport | H+ [extracellular_0] + Thiamin [extracellular_0] ⇌ H+ [cytosol_0] + Thiamin [cytosol_0] | several | - | kb|g.551.peg.6192 | -
rxn05663_c0: L-tryptophan transport in via proton symport | L-Tryptophan [extracellular_0] + H+ [extracellular_0] ⇌ L-Tryptophan [cytosol_0] + H+ [cytosol_0] | several | 2.A.3.1.- | (kb|g.551.peg.4364) or (kb|g.551.peg.3346) | -
rxn10132_c0: Cyanate transport via proton symport | H+ [extracellular_0] + Cyanate [extracellular_0] ⇌ H+ [cytosol_0] + Cyanate [cytosol_0] | several | - | kb|g.551.peg.5312 | -
rxn05535_c0: Dipeptide transport via ABC system (gly-met) | H2O [cytosol_0] + ATP [cytosol_0] + Gly-Met [extracellular_0] → ADP [cytosol_0] + Phosphate [cytosol_0] + H+ [cytosol_0] + Gly-Met [cytosol_0] | several | 3.6.3.23, 3.A.1.5.- | ((kb|g.551.peg.2724) or (kb|g.551.peg.1417)) or (kb|g.551.peg.311) or ((kb|g.551.peg.388) or (kb|g.551.peg.2112)) or (kb|g.551.peg.1295) | -
rxn05197_c0: Uracil ion-coupled transport | H+ [extracellular_0] + Uracil [extracellular_0] ⇌ H+ [cytosol_0] + Uracil [cytosol_0] | several | 2.A.40.-.- | (kb|g.551.peg.2853) or (kb|g.551.peg.6192) | -
rxn10344_c0: Lead (Pb+2) ABC transporter | H2O [cytosol_0] + ATP [cytosol_0] + Pb [cytosol_0] → ADP [cytosol_0] + Phosphate [cytosol_0] + H+ [cytosol_0] + Pb [extracellular_0] | several | - | (kb|g.551.peg.640) or (kb|g.551.peg.4054) or (kb|g.551.peg.3347) | -
rxn10474_c0: cobalt transport in/out via permease (no H+) | Co2+ [cytosol_0] ⇌ Co2+ [extracellular_0] | several | - | (kb|g.551.peg.3295) or (kb|g.551.peg.2351) or (kb|g.551.peg.971) | -
rxn05494_c0: D-alanine transport in via proton symport | H+ [extracellular_0] + D-Alanine [extracellular_0] ⇌ H+ [cytosol_0] + D-Alanine [cytosol_0] | several | 2.A.3.1.- | ((kb|g.551.peg.5985) and unknown gene) or (kb|g.551.peg.5985) | -
rxn12432_c0: transport of malonate [extraorganism-cytosol](secondary symport) | Malonate [extracellular_0] + Na+ [extracellular_0] ⇌ Malonate [cytosol_0] + Na+ [cytosol_0] | several | - | (kb|g.551.peg.1060) and (kb|g.551.peg.1412) | -
rxn12850_c0: Gly-Phe ABC transporters | H2O [cytosol_0] + ATP [cytosol_0] + Gly-Phe [extracellular_0] → ADP [cytosol_0] + Phosphate [cytosol_0] + Gly-Phe [cytosol_0] | several | 3.A.1.5.- | ((kb|g.551.peg.2724) or (kb|g.551.peg.1417)) or (kb|g.551.peg.311) or ((kb|g.551.peg.388) or (kb|g.551.peg.2112)) or (kb|g.551.peg.1295) | -
rxn10124_c0: NADH dehydrogenase (demethylmenaquinone-8 & 2.8 protons) | NADH [cytosol_0] + 3.8 H+ [cytosol_0] + 2-Demethylmenaquinone 8 [cytosol_0] ⇌ NAD [cytosol_0] + 2.8 H+ [extracellular_0] + 2-Demethylmenaquinol 8 [cytosol_0] | several | 1.6.5.3 | (kb|g.551.peg.4766) and unknown gene | -
rxn05667_c0: Urea transport via facilitate diffusion | Urea [extracellular_0] ⇌ Urea [cytosol_0] | several | - | unknown gene | -
rxn05515_c0: Cobalamin uptake in via ABC transport | H2O [cytosol_0] + ATP [cytosol_0] + Vitamin B12r [extracellular_0] → ADP [cytosol_0] + Phosphate [cytosol_0] + H+ [cytosol_0] + Vitamin B12r [cytosol_0] | several | 3.6.3.33 | unknown gene and (kb|g.551.peg.595) and (kb|g.551.peg.274) | -
rxn05545_c0: Dipeptide transport via ABC system (ala-thr) | H2O [cytosol_0] + ATP [cytosol_0] + ala-L-Thr-L [extracellular_0] → ADP [cytosol_0] + Phosphate [cytosol_0] + H+ [cytosol_0] + ala-L-Thr-L [cytosol_0] | several | 3.A.1.5.- | ((kb|g.551.peg.2724) or (kb|g.551.peg.1417)) or (kb|g.551.peg.311) or ((kb|g.551.peg.388) or (kb|g.551.peg.2112)) or (kb|g.551.peg.1295) | -
rxn10163_c0: Tetradecanoate transport via proton symport | H+ [extracellular_0] + Myristic acid [extracellular_0] ⇌ H+ [cytosol_0] + Myristic acid [cytosol_0] | several | - | kb|g.551.peg.6220 | -
rxn05183_c0: D-Methionine-ABC transport | H2O [cytosol_0] + ATP [cytosol_0] + D-Methionine [extracellular_0] → ADP [cytosol_0] + Phosphate [cytosol_0] + H+ [cytosol_0] + D-Methionine [cytosol_0] | several | 7.4.2.j | ((kb|g.551.peg.2571) or (kb|g.551.peg.1457) or (kb|g.551.peg.5633)) and (kb|g.551.peg.2955) and unknown gene | -
rxn05538_c0: Dipeptide transport via ABC system (gly-pro-L) | H2O [cytosol_0] + ATP [cytosol_0] + gly-pro-L [extracellular_0] → ADP [cytosol_0] + Phosphate [cytosol_0] + H+ [cytosol_0] + gly-pro-L [cytosol_0] | several | 3.A.1.5.- | ((kb|g.551.peg.2724) or (kb|g.551.peg.1417)) or (kb|g.551.peg.311) or ((kb|g.551.peg.388) or (kb|g.551.peg.2112)) or (kb|g.551.peg.1295) | -
rxn05682_c0: allantoin transport in via proton symport | H+ [extracellular_0] + Allantoin [extracellular_0] ⇌ H+ [cytosol_0] + Allantoin [cytosol_0] | several | - | kb|g.551.peg.6192 | -
rxn05146_c0: L-Glutamate-ABC transport | H2O [cytosol_0] + ATP [cytosol_0] + L-Glutamate [extracellular_0] → ADP [cytosol_0] + Phosphate [cytosol_0] + L-Glutamate [cytosol_0] + H+ [cytosol_0] | several | 3.6.3.21 | (kb|g.551.peg.951) and (kb|g.551.peg.709) and ((kb|g.551.peg.2574) or (kb|g.551.peg.160) or (kb|g.551.peg.6077) or (kb|g.551.peg.4138)) and (kb|g.551.peg.347) | -
rxn05301_c0: TYRt6 | H+ [extracellular_0] + L-Tyrosine [extracellular_0] ⇌ H+ [cytosol_0] + L-Tyrosine [cytosol_0] | several | 2.A.3.1.- | (kb|g.551.peg.4364) or (kb|g.551.peg.3346) | -
rxn05195_c0: Fe3+-ABC transport | H2O [cytosol_0] + ATP [cytosol_0] + fe3 [extracellular_0] → ADP [cytosol_0] + Phosphate [cytosol_0] + H+ [cytosol_0] + fe3 [cytosol_0] | several | 3.6.3.30, 7.2.2.e | unknown gene | -
rxn05319_c0: H2Ot5 | H2O [cytosol_0] → H2O [extracellular_0] | several | - | unknown gene | -
rxn05467_c0: CO2 transport via diffusion | CO2 [extracellular_0] ⇌ CO2 [cytosol_0] | several | - | unknown gene | -
rxn05468_c0: O2 transport via diffusion | O2 [extracellular_0] ⇌ O2 [cytosol_0] | several | - | unknown gene | -
rxn12664_e0: Menaquinone transport | Menaquinone 7 [extracellular_0] → Menaquinone 7 [cytosol_0] | several | - | unknown gene | -
rxn05175_e0: Spermidine-ABC transport | H2O [cytosol_0] + ATP [cytosol_0] + Spermidine [extracellular_0] → ADP [cytosol_0] + Phosphate [cytosol_0] + H+ [cytosol_0] + Spermidine [cytosol_0] | several | 3.6.3.31 | unknown gene | -
rxn05645_e0: riboflavin transport in/out via proton symport | H+ [extracellular_0] + Riboflavin [extracellular_0] → H+ [cytosol_0] + Riboflavin [cytosol_0] | several | - | unknown gene | -
rxn05616_c0: magnesium transport in/out via permease (no H+) | Mg [cytosol_0] ⇌ Mg [extracellular_0] | several | 1.A.35.-.- | (kb|g.551.peg.3295) or (kb|g.551.peg.2351) or (kb|g.551.peg.971) | -
rxn10571_c0: magnesium transport via ABC system | H2O [cytosol_0] + ATP [cytosol_0] + Mg [extracellular_0] → ADP [cytosol_0] + Phosphate [cytosol_0] + H+ [cytosol_0] + Mg [cytosol_0] | several | 3.6.3.2, 7.2.2.m | unknown gene | -
rxn05305_c0: LYSt3r | L-Lysine [cytosol_0] + H+ [extracellular_0] ⇌ L-Lysine [extracellular_0] + H+ [cytosol_0] | several | - | (kb|g.551.peg.2189) or (kb|g.551.peg.2672) | -
rxn09674_c0: L-lysine reversible transport via proton symport | L-Lysine [extracellular_0] + H+ [extracellular_0] ⇌ L-Lysine [cytosol_0] + H+ [cytosol_0] | several | - | kb|g.551.peg.1831 | -
rxn05160_c0: D-Ribose ABC transport | H2O [cytosol_0] + ATP [cytosol_0] + D-Ribose [extracellular_0] → ADP [cytosol_0] + Phosphate [cytosol_0] + H+ [cytosol_0] + D-Ribose [cytosol_0] | several | 3.6.3.17 | (kb|g.551.peg.4941) and unknown gene and (kb|g.551.peg.1028) and unknown gene | -
rxn05644_c0: D-ribose transport out via ABC system | H2O [cytosol_0] + ATP [cytosol_0] + D-Ribose [cytosol_0] → ADP [cytosol_0] + Phosphate [cytosol_0] + H+ [cytosol_0] + D-Ribose [extracellular_0] | several | 3.A.1.2.- | (kb|g.551.peg.4941) and unknown gene and (kb|g.551.peg.1028) and unknown gene | -
rxn10481_c0: Copper transport via ABC system | H2O [cytosol_0] + ATP [cytosol_0] + Cu2+ [extracellular_0] → ADP [cytosol_0] + Phosphate [cytosol_0] + Cu2+ [cytosol_0] + H+ [cytosol_0] | several | - | (kb|g.551.peg.640) or (kb|g.551.peg.4054) or (kb|g.551.peg.3347) | -
rxn05528_c0: Copper export via ATPase | H2O [cytosol_0] + ATP [cytosol_0] + Cu2+ [cytosol_0] → ADP [cytosol_0] + Phosphate [cytosol_0] + Cu2+ [extracellular_0] + H+ [cytosol_0] | several | 3.6.3.-, 3.6.3.4, 3.A.3.-.- | (kb|g.551.peg.640) or (kb|g.551.peg.4054) or (kb|g.551.peg.3347) | -